One subsystem of model_exact_candidate (BT287/gem_fork), a genome-scale metabolic model of an organism or community that the file does not name: 195 reactions and 221 genes (part 3 of 3).

reaction | equation | compartment | EC | gene rule | PMID
B-ketoacyl synthetase (Anteiso-C17:0) | 2-Methylbutanoyl-CoA + 17 H+ + 6 Malonyl CoA + 12 NADPH -> 6 CO2 + 7 CoA + Fatty acid (Anteiso-C17:0) + 5 H2O + 12 NADP+ | cytosol | 2.3.1.41 | ((ogc_147 or ogc_3414 or ogc_11763 or ogc_13236) and (ogc_438 or ogc_6495 or ogc_10213 or ogc_11607 or ogc_14833) and (ogc_148 or ogc_528 or ogc_968 or ogc_1220 or ogc_1464 or ogc_1549 or ogc_1623 or ogc_2437 or ogc_2911 or ogc_3043 or ogc_3370 or ogc_3385 or ogc_3465 or ogc_3638 or ogc_3972 or ogc_4305 or ogc_4452 or ogc_4454 or ogc_4638 or ogc_6063 or ogc_6073 or ogc_6823 or ogc_7496 or ogc_8907 or ogc_9632 or ogc_10206 or ogc_10215 or ogc_12012 or ogc_12234 or ogc_12646 or ogc_16237 or ogc_16252 or ogc_16952 or ogc_16955 or ogc_17167 or ogc_20243) and (ogc_100 or ogc_2451 or ogc_11034 or ogc_11035) and ogc_530 and (ogc_937 or strain_GAP_482 or strain_GAP_483 or strain_GAP_484 or strain_GAP_485 or strain_GAP_486 or strain_GAP_487 or strain_GAP_488 or strain_GAP_490 or strain_GAP_491 or strain_GAP_492 or strain_GAP_493 or strain_GAP_494 or strain_GAP_495 or strain_GAP_496 or strain_GAP_497 or strain_GAP_498 or strain_GAP_499 or strain_GAP_500 or strain_GAP_501 or strain_GAP_502)) or ((ogc_147 or ogc_3414 or ogc_11763 or ogc_13236) and (ogc_438 or ogc_6495 or ogc_10213 or ogc_11607 or ogc_14833) and (ogc_148 or ogc_528 or ogc_968 or ogc_1220 or ogc_1464 or ogc_1549 or ogc_1623 or ogc_2437 or ogc_2911 or ogc_3043 or ogc_3370 or ogc_3385 or ogc_3465 or ogc_3638 or ogc_3972 or ogc_4305 or ogc_4452 or ogc_4454 or ogc_4638 or ogc_6063 or ogc_6073 or ogc_6823 or ogc_7496 or ogc_8907 or ogc_9632 or ogc_10206 or ogc_10215 or ogc_12012 or ogc_12234 or ogc_12646 or ogc_16237 or ogc_16252 or ogc_16952 or ogc_16955 or ogc_17167 or ogc_20243) and (ogc_100 or ogc_2451 or ogc_11034 or ogc_11035) and (ogc_148 or ogc_528 or ogc_2437 or ogc_9632 or ogc_12234 or ogc_12646 or ogc_17167) and (ogc_348 or strain_GAP_482 or strain_GAP_483 or strain_GAP_484 or strain_GAP_485 or strain_GAP_486 or strain_GAP_487 or strain_GAP_488 or strain_GAP_490 or strain_GAP_491 or strain_GAP_492 or strain_GAP_493 or strain_GAP_494 or strain_GAP_495 or strain_GAP_496 or strain_GAP_497 or strain_GAP_498 or strain_GAP_499 or strain_GAP_500 or strain_GAP_501 or strain_GAP_502)) | -
Long-chain-fatty-acid--CoA ligase (EC 6.2.1.3);Acetoacetyl-CoA synthetase [leucine] (EC 6.2.1.16)|Long-chain-fatty-acid--CoA lig... <Preview truncated at 128 characters> | ATP + CoA + Fatty acid (Anteiso-C17:0) + H+ -> AMP + fa12coa|Anteiso-C17:0 CoA Anteisoheptadecanoyl-CoA + Diphosphate | cytosol | 6.2.1.3 | ogc_2934 or ogc_7739 or ogc_8212 or ogc_3128 or ogc_5673 or ogc_19778 | -
Fatty acid  CoA ligase  anteiso C170 | ATP + CoA + Fatty acid (Anteiso-C17:0) -> AMP + Anteiso C170 CoA + Diphosphate | cytosol | - | ogc_237 or ogc_1159 or ogc_1304 or ogc_2315 or ogc_2934 or ogc_3100 or ogc_3128 or ogc_5673 or ogc_7739 or ogc_8212 or ogc_19776 or ogc_19778 or ogc_1159 or ogc_1304 or ogc_2315 or ogc_2934 or ogc_3128 or ogc_5673 or ogc_7739 or ogc_8212 or ogc_19778 or ogc_3100 or ogc_5700 or ogc_15085 or ogc_1159 or ogc_2315 or ogc_2934 or ogc_3128 or ogc_5673 or ogc_7739 or ogc_8212 or ogc_10348 or ogc_18869 or ogc_19778 | -
B-ketoacyl synthetase (Anteiso-C15:0) | 2-Methylbutanoyl-CoA + 14 H+ + 5 Malonyl CoA + 10 NADPH -> 5 CO2 + 6 CoA + Fatty acid (Anteiso-C15:0) + 4 H2O + 10 NADP+ | cytosol | 2.3.1.41 | ((ogc_147 or ogc_3414 or ogc_11763 or ogc_13236) and (ogc_438 or ogc_6495 or ogc_10213 or ogc_11607 or ogc_14833) and (ogc_148 or ogc_528 or ogc_968 or ogc_1220 or ogc_1464 or ogc_1549 or ogc_1623 or ogc_2437 or ogc_2911 or ogc_3043 or ogc_3370 or ogc_3385 or ogc_3465 or ogc_3638 or ogc_3972 or ogc_4305 or ogc_4452 or ogc_4454 or ogc_4638 or ogc_6063 or ogc_6073 or ogc_6823 or ogc_7496 or ogc_8907 or ogc_9632 or ogc_10206 or ogc_10215 or ogc_12012 or ogc_12234 or ogc_12646 or ogc_16237 or ogc_16252 or ogc_16952 or ogc_16955 or ogc_17167 or ogc_20243) and (ogc_100 or ogc_2451 or ogc_11034 or ogc_11035) and ogc_530 and (ogc_937 or strain_GAP_482 or strain_GAP_483 or strain_GAP_484 or strain_GAP_485 or strain_GAP_486 or strain_GAP_487 or strain_GAP_488 or strain_GAP_490 or strain_GAP_491 or strain_GAP_492 or strain_GAP_493 or strain_GAP_494 or strain_GAP_495 or strain_GAP_496 or strain_GAP_497 or strain_GAP_498 or strain_GAP_499 or strain_GAP_500 or strain_GAP_501 or strain_GAP_502)) or ((ogc_147 or ogc_3414 or ogc_11763 or ogc_13236) and (ogc_438 or ogc_6495 or ogc_10213 or ogc_11607 or ogc_14833) and (ogc_148 or ogc_528 or ogc_968 or ogc_1220 or ogc_1464 or ogc_1549 or ogc_1623 or ogc_2437 or ogc_2911 or ogc_3043 or ogc_3370 or ogc_3385 or ogc_3465 or ogc_3638 or ogc_3972 or ogc_4305 or ogc_4452 or ogc_4454 or ogc_4638 or ogc_6063 or ogc_6073 or ogc_6823 or ogc_7496 or ogc_8907 or ogc_9632 or ogc_10206 or ogc_10215 or ogc_12012 or ogc_12234 or ogc_12646 or ogc_16237 or ogc_16252 or ogc_16952 or ogc_16955 or ogc_17167 or ogc_20243) and (ogc_100 or ogc_2451 or ogc_11034 or ogc_11035) and (ogc_148 or ogc_528 or ogc_2437 or ogc_9632 or ogc_12234 or ogc_12646 or ogc_17167) and (ogc_348 or strain_GAP_482 or strain_GAP_483 or strain_GAP_484 or strain_GAP_485 or strain_GAP_486 or strain_GAP_487 or strain_GAP_488 or strain_GAP_490 or strain_GAP_491 or strain_GAP_492 or strain_GAP_493 or strain_GAP_494 or strain_GAP_495 or strain_GAP_496 or strain_GAP_497 or strain_GAP_498 or strain_GAP_499 or strain_GAP_500 or strain_GAP_501 or strain_GAP_502)) | -
Fatty acid  CoA ligase  anteiso C150 | ATP + CoA + Fatty acid (Anteiso-C15:0) -> AMP + Anteiso C150 CoA + Diphosphate | cytosol | - | ogc_237 or ogc_1159 or ogc_1304 or ogc_2315 or ogc_2934 or ogc_3100 or ogc_3128 or ogc_5673 or ogc_7739 or ogc_8212 or ogc_19776 or ogc_19778 or ogc_1159 or ogc_2315 or ogc_2934 or ogc_3128 or ogc_5673 or ogc_7739 or ogc_8212 or ogc_10348 or ogc_18869 or ogc_19778 or ogc_3100 or ogc_5700 or ogc_15085 or ogc_1159 or ogc_1304 or ogc_2315 or ogc_2934 or ogc_3128 or ogc_5673 or ogc_7739 or ogc_8212 or ogc_19778 | -
Acyl CoA dehydrogenase  2 methylbutnoyl CoA | 2 2-Methylbutanoyl-CoA + O2 -> 2 Trans-2-Methylbut-2-enoyl-CoA + 2 H2O | cytosol | 1.3.99.2 | ogc_1993 or ogc_2316 or ogc_3185 or ogc_5921 or ogc_7470 or ogc_8344 or ogc_11037 or ogc_13795 or ogc_20005 or ogc_810 or ogc_1993 or ogc_2316 or ogc_3185 or ogc_5921 or ogc_7470 or ogc_8344 or ogc_11037 or ogc_13795 or ogc_20005 or ogc_2252 or ogc_11087 | -
2 Methylprop 2 enoyl CoA  2 Methylbut 2 enoyl CoA | Trans-2-Methylbut-2-enoyl-CoA + H2O <-> (S)-3-Hydroxy-2-methylbutyryl-CoA | cytosol | 4.2.1.17 | ogc_1866 or ogc_2177 or ogc_20035 or ogc_1866 or ogc_2177 or ogc_14055 or ogc_20035 | -
3 hydroxyacyl CoA dehydrogenase  2 Methylacetoacetyl CoA | (S)-3-Hydroxy-2-methylbutyryl-CoA + NAD+ <-> 2-Methyl-3-acetoacetyl-CoA + H+ + NADH | cytosol | 1.1.1.178, 1.1.1.35 | ogc_2364 or ogc_10499 | -
2-Methylacetyl-CoA thiolase | 2-Methyl-3-acetoacetyl-CoA + CoA <-> Acetyl-CoA + Propanoyl-CoA | cytosol | 2.3.1.16, 2.3.1.9 | ogc_840 or ogc_1835 or ogc_2716 or ogc_11058 | -
Acetyl-CoA carboxylase | Acetyl-CoA + ATP + Bicarbonate -> ADP + H+ + Malonyl CoA + Phosphate | cytosol | 6.4.1.2 | (ogc_701 and ogc_231 and ogc_630 and (ogc_1580 or ogc_1920) and (ogc_1235 or ogc_19827)) or strain_GAP_482 or strain_GAP_483 or strain_GAP_484 or strain_GAP_485 or strain_GAP_486 or strain_GAP_487 or strain_GAP_488 or strain_GAP_489 or strain_GAP_490 or strain_GAP_491 or strain_GAP_492 or strain_GAP_493 or strain_GAP_494 or strain_GAP_495 or strain_GAP_496 or strain_GAP_497 or strain_GAP_498 or strain_GAP_499 or strain_GAP_500 or strain_GAP_501 or strain_GAP_502 | -
B-ketoacyl synthetase (octadecanoate) | Acetyl-CoA + 23 H+ + 8 Malonyl CoA + 16 NADPH -> 8 CO2 + 9 CoA + 7 H2O + 16 NADP+ + Octadecanoate (n-C18:0) | cytosol | 2.3.1.41 | ((ogc_147 or ogc_3414 or ogc_11763 or ogc_13236) and (ogc_438 or ogc_6495 or ogc_10213 or ogc_11607 or ogc_14833) and (ogc_148 or ogc_528 or ogc_968 or ogc_1220 or ogc_1464 or ogc_1549 or ogc_1623 or ogc_2437 or ogc_2911 or ogc_3043 or ogc_3370 or ogc_3385 or ogc_3465 or ogc_3638 or ogc_3972 or ogc_4305 or ogc_4452 or ogc_4454 or ogc_4638 or ogc_6063 or ogc_6073 or ogc_6823 or ogc_7496 or ogc_8907 or ogc_9632 or ogc_10206 or ogc_10215 or ogc_12012 or ogc_12234 or ogc_12646 or ogc_16237 or ogc_16252 or ogc_16952 or ogc_16955 or ogc_17167 or ogc_20243) and (ogc_100 or ogc_2451 or ogc_11034 or ogc_11035) and ogc_530 and (ogc_937 or strain_GAP_482 or strain_GAP_483 or strain_GAP_484 or strain_GAP_485 or strain_GAP_486 or strain_GAP_487 or strain_GAP_488 or strain_GAP_490 or strain_GAP_491 or strain_GAP_492 or strain_GAP_493 or strain_GAP_494 or strain_GAP_495 or strain_GAP_496 or strain_GAP_497 or strain_GAP_498 or strain_GAP_499 or strain_GAP_500 or strain_GAP_501 or strain_GAP_502)) or ((ogc_147 or ogc_3414 or ogc_11763 or ogc_13236) and (ogc_438 or ogc_6495 or ogc_10213 or ogc_11607 or ogc_14833) and (ogc_148 or ogc_528 or ogc_968 or ogc_1220 or ogc_1464 or ogc_1549 or ogc_1623 or ogc_2437 or ogc_2911 or ogc_3043 or ogc_3370 or ogc_3385 or ogc_3465 or ogc_3638 or ogc_3972 or ogc_4305 or ogc_4452 or ogc_4454 or ogc_4638 or ogc_6063 or ogc_6073 or ogc_6823 or ogc_7496 or ogc_8907 or ogc_9632 or ogc_10206 or ogc_10215 or ogc_12012 or ogc_12234 or ogc_12646 or ogc_16237 or ogc_16252 or ogc_16952 or ogc_16955 or ogc_17167 or ogc_20243) and (ogc_100 or ogc_2451 or ogc_11034 or ogc_11035) and (ogc_148 or ogc_528 or ogc_2437 or ogc_9632 or ogc_12234 or ogc_12646 or ogc_17167) and (ogc_348 or strain_GAP_482 or strain_GAP_483 or strain_GAP_484 or strain_GAP_485 or strain_GAP_486 or strain_GAP_487 or strain_GAP_488 or strain_GAP_490 or strain_GAP_491 or strain_GAP_492 or strain_GAP_493 or strain_GAP_494 or strain_GAP_495 or strain_GAP_496 or strain_GAP_497 or strain_GAP_498 or strain_GAP_499 or strain_GAP_500 or strain_GAP_501 or strain_GAP_502)) | -
Fatty acid  CoA ligase  octadecanoate | ATP + CoA + Octadecanoate (n-C18:0) -> AMP + Diphosphate + Stearoyl-CoA (n-C18:0CoA) | cytosol | 6.2.1.3 | ogc_1159 or ogc_1304 or ogc_2315 or ogc_2934 or ogc_3128 or ogc_5673 or ogc_7739 or ogc_8212 or ogc_19778 or ogc_3100 or ogc_5700 or ogc_15085 or ogc_1159 or ogc_2315 or ogc_2934 or ogc_3128 or ogc_5673 or ogc_7739 or ogc_8212 or ogc_10348 or ogc_18869 or ogc_19778 or ogc_237 or ogc_1159 or ogc_1304 or ogc_2315 or ogc_2934 or ogc_3100 or ogc_3128 or ogc_5673 or ogc_7739 or ogc_8212 or ogc_19776 or ogc_19778 | -
Fatty acid  CoA ligase  octadecanoate | ATP + CoA + Octadecanoate (n-C18:0) -> AMP + Diphosphate + Stearyl CoA n C180CoA | cytosol | 6.2.1.3 | ogc_1159 or ogc_1304 or ogc_2315 or ogc_2934 or ogc_3128 or ogc_5673 or ogc_7739 or ogc_8212 or ogc_19778 or ogc_3100 or ogc_5700 or ogc_15085 or ogc_1159 or ogc_2315 or ogc_2934 or ogc_3128 or ogc_5673 or ogc_7739 or ogc_8212 or ogc_10348 or ogc_18869 or ogc_19778 or ogc_237 or ogc_1159 or ogc_1304 or ogc_2315 or ogc_2934 or ogc_3100 or ogc_3128 or ogc_5673 or ogc_7739 or ogc_8212 or ogc_19776 or ogc_19778 | -
B-ketoacyl synthetase (n-C18:1) | Acetyl-CoA + 22 H+ + 8 Malonyl CoA + 15 NADPH -> 8 CO2 + 9 CoA + 7 H2O + 15 NADP+ + Octadecenoate (n-C18:1) | cytosol | - | ((ogc_147 or ogc_3414 or ogc_11763 or ogc_13236) and (ogc_438 or ogc_6495 or ogc_10213 or ogc_11607 or ogc_14833) and (ogc_148 or ogc_528 or ogc_968 or ogc_1220 or ogc_1464 or ogc_1549 or ogc_1623 or ogc_2437 or ogc_2911 or ogc_3043 or ogc_3370 or ogc_3385 or ogc_3465 or ogc_3638 or ogc_3972 or ogc_4305 or ogc_4452 or ogc_4454 or ogc_4638 or ogc_6063 or ogc_6073 or ogc_6823 or ogc_7496 or ogc_8907 or ogc_9632 or ogc_10206 or ogc_10215 or ogc_12012 or ogc_12234 or ogc_12646 or ogc_16237 or ogc_16252 or ogc_16952 or ogc_16955 or ogc_17167 or ogc_20243) and (ogc_100 or ogc_2451 or ogc_11034 or ogc_11035) and ogc_530 and (ogc_937 or strain_GAP_482 or strain_GAP_483 or strain_GAP_484 or strain_GAP_485 or strain_GAP_486 or strain_GAP_487 or strain_GAP_488 or strain_GAP_490 or strain_GAP_491 or strain_GAP_492 or strain_GAP_493 or strain_GAP_494 or strain_GAP_495 or strain_GAP_496 or strain_GAP_497 or strain_GAP_498 or strain_GAP_499 or strain_GAP_500 or strain_GAP_501 or strain_GAP_502)) or ((ogc_147 or ogc_3414 or ogc_11763 or ogc_13236) and (ogc_438 or ogc_6495 or ogc_10213 or ogc_11607 or ogc_14833) and (ogc_148 or ogc_528 or ogc_968 or ogc_1220 or ogc_1464 or ogc_1549 or ogc_1623 or ogc_2437 or ogc_2911 or ogc_3043 or ogc_3370 or ogc_3385 or ogc_3465 or ogc_3638 or ogc_3972 or ogc_4305 or ogc_4452 or ogc_4454 or ogc_4638 or ogc_6063 or ogc_6073 or ogc_6823 or ogc_7496 or ogc_8907 or ogc_9632 or ogc_10206 or ogc_10215 or ogc_12012 or ogc_12234 or ogc_12646 or ogc_16237 or ogc_16252 or ogc_16952 or ogc_16955 or ogc_17167 or ogc_20243) and (ogc_100 or ogc_2451 or ogc_11034 or ogc_11035) and (ogc_148 or ogc_528 or ogc_2437 or ogc_9632 or ogc_12234 or ogc_12646 or ogc_17167) and (ogc_348 or strain_GAP_482 or strain_GAP_483 or strain_GAP_484 or strain_GAP_485 or strain_GAP_486 or strain_GAP_487 or strain_GAP_488 or strain_GAP_490 or strain_GAP_491 or strain_GAP_492 or strain_GAP_493 or strain_GAP_494 or strain_GAP_495 or strain_GAP_496 or strain_GAP_497 or strain_GAP_498 or strain_GAP_499 or strain_GAP_500 or strain_GAP_501 or strain_GAP_502)) | -
Fatty acid  CoA ligase  octadecenoate | ATP + CoA + Octadecenoate (n-C18:1) -> AMP + Octadecenoyl-CoA (n-C18:1CoA) + Diphosphate | cytosol | - | ogc_1159 or ogc_2315 or ogc_2934 or ogc_3128 or ogc_5673 or ogc_7739 or ogc_8212 or ogc_10348 or ogc_18869 or ogc_19778 or ogc_1159 or ogc_1304 or ogc_2315 or ogc_2934 or ogc_3128 or ogc_5673 or ogc_7739 or ogc_8212 or ogc_19778 or ogc_3100 or ogc_5700 or ogc_15085 or ogc_237 or ogc_1159 or ogc_1304 or ogc_2315 or ogc_2934 or ogc_3100 or ogc_3128 or ogc_5673 or ogc_7739 or ogc_8212 or ogc_19776 or ogc_19778 | -
B-ketoacyl synthetase (n-C14:0) | Acetyl-CoA + 17 H+ + 6 Malonyl CoA + 12 NADPH -> 6 CO2 + 7 CoA + 5 H2O + 12 NADP+ + Tetradecanoate (n-C14:0) | cytosol | 2.3.1.41 | ((ogc_147 or ogc_3414 or ogc_11763 or ogc_13236) and (ogc_438 or ogc_6495 or ogc_10213 or ogc_11607 or ogc_14833) and (ogc_148 or ogc_528 or ogc_968 or ogc_1220 or ogc_1464 or ogc_1549 or ogc_1623 or ogc_2437 or ogc_2911 or ogc_3043 or ogc_3370 or ogc_3385 or ogc_3465 or ogc_3638 or ogc_3972 or ogc_4305 or ogc_4452 or ogc_4454 or ogc_4638 or ogc_6063 or ogc_6073 or ogc_6823 or ogc_7496 or ogc_8907 or ogc_9632 or ogc_10206 or ogc_10215 or ogc_12012 or ogc_12234 or ogc_12646 or ogc_16237 or ogc_16252 or ogc_16952 or ogc_16955 or ogc_17167 or ogc_20243) and (ogc_100 or ogc_2451 or ogc_11034 or ogc_11035) and ogc_530 and (ogc_937 or strain_GAP_482 or strain_GAP_483 or strain_GAP_484 or strain_GAP_485 or strain_GAP_486 or strain_GAP_487 or strain_GAP_488 or strain_GAP_490 or strain_GAP_491 or strain_GAP_492 or strain_GAP_493 or strain_GAP_494 or strain_GAP_495 or strain_GAP_496 or strain_GAP_497 or strain_GAP_498 or strain_GAP_499 or strain_GAP_500 or strain_GAP_501 or strain_GAP_502)) or ((ogc_147 or ogc_3414 or ogc_11763 or ogc_13236) and (ogc_438 or ogc_6495 or ogc_10213 or ogc_11607 or ogc_14833) and (ogc_148 or ogc_528 or ogc_968 or ogc_1220 or ogc_1464 or ogc_1549 or ogc_1623 or ogc_2437 or ogc_2911 or ogc_3043 or ogc_3370 or ogc_3385 or ogc_3465 or ogc_3638 or ogc_3972 or ogc_4305 or ogc_4452 or ogc_4454 or ogc_4638 or ogc_6063 or ogc_6073 or ogc_6823 or ogc_7496 or ogc_8907 or ogc_9632 or ogc_10206 or ogc_10215 or ogc_12012 or ogc_12234 or ogc_12646 or ogc_16237 or ogc_16252 or ogc_16952 or ogc_16955 or ogc_17167 or ogc_20243) and (ogc_100 or ogc_2451 or ogc_11034 or ogc_11035) and (ogc_148 or ogc_528 or ogc_2437 or ogc_9632 or ogc_12234 or ogc_12646 or ogc_17167) and (ogc_348 or strain_GAP_482 or strain_GAP_483 or strain_GAP_484 or strain_GAP_485 or strain_GAP_486 or strain_GAP_487 or strain_GAP_488 or strain_GAP_490 or strain_GAP_491 or strain_GAP_492 or strain_GAP_493 or strain_GAP_494 or strain_GAP_495 or strain_GAP_496 or strain_GAP_497 or strain_GAP_498 or strain_GAP_499 or strain_GAP_500 or strain_GAP_501 or strain_GAP_502)) | -
Fatty acid  CoA ligase  tetradecanoate | ATP + CoA + Tetradecanoate (n-C14:0) -> AMP + Diphosphate + Tetradecanoyl-CoA (n-C14:0CoA) | cytosol | - | ogc_3100 or ogc_5700 or ogc_15085 or ogc_1159 or ogc_1304 or ogc_2315 or ogc_2934 or ogc_3128 or ogc_5673 or ogc_7739 or ogc_8212 or ogc_19778 or ogc_1159 or ogc_2315 or ogc_2934 or ogc_3128 or ogc_5673 or ogc_7739 or ogc_8212 or ogc_10348 or ogc_18869 or ogc_19778 or ogc_237 or ogc_1159 or ogc_1304 or ogc_2315 or ogc_2934 or ogc_3100 or ogc_3128 or ogc_5673 or ogc_7739 or ogc_8212 or ogc_19776 or ogc_19778 | -
B-ketoacyl synthetase (n-C16:1) | Acetyl-CoA + 19 H+ + 7 Malonyl CoA + 13 NADPH -> 7 CO2 + 8 CoA + 6 H2O + Hexadecenoate (n-C16:1) + 13 NADP+ | cytosol | - | ((ogc_147 or ogc_3414 or ogc_11763 or ogc_13236) and (ogc_438 or ogc_6495 or ogc_10213 or ogc_11607 or ogc_14833) and (ogc_148 or ogc_528 or ogc_968 or ogc_1220 or ogc_1464 or ogc_1549 or ogc_1623 or ogc_2437 or ogc_2911 or ogc_3043 or ogc_3370 or ogc_3385 or ogc_3465 or ogc_3638 or ogc_3972 or ogc_4305 or ogc_4452 or ogc_4454 or ogc_4638 or ogc_6063 or ogc_6073 or ogc_6823 or ogc_7496 or ogc_8907 or ogc_9632 or ogc_10206 or ogc_10215 or ogc_12012 or ogc_12234 or ogc_12646 or ogc_16237 or ogc_16252 or ogc_16952 or ogc_16955 or ogc_17167 or ogc_20243) and (ogc_100 or ogc_2451 or ogc_11034 or ogc_11035) and ogc_530 and (ogc_937 or strain_GAP_482 or strain_GAP_483 or strain_GAP_484 or strain_GAP_485 or strain_GAP_486 or strain_GAP_487 or strain_GAP_488 or strain_GAP_490 or strain_GAP_491 or strain_GAP_492 or strain_GAP_493 or strain_GAP_494 or strain_GAP_495 or strain_GAP_496 or strain_GAP_497 or strain_GAP_498 or strain_GAP_499 or strain_GAP_500 or strain_GAP_501 or strain_GAP_502)) or ((ogc_147 or ogc_3414 or ogc_11763 or ogc_13236) and (ogc_438 or ogc_6495 or ogc_10213 or ogc_11607 or ogc_14833) and (ogc_148 or ogc_528 or ogc_968 or ogc_1220 or ogc_1464 or ogc_1549 or ogc_1623 or ogc_2437 or ogc_2911 or ogc_3043 or ogc_3370 or ogc_3385 or ogc_3465 or ogc_3638 or ogc_3972 or ogc_4305 or ogc_4452 or ogc_4454 or ogc_4638 or ogc_6063 or ogc_6073 or ogc_6823 or ogc_7496 or ogc_8907 or ogc_9632 or ogc_10206 or ogc_10215 or ogc_12012 or ogc_12234 or ogc_12646 or ogc_16237 or ogc_16252 or ogc_16952 or ogc_16955 or ogc_17167 or ogc_20243) and (ogc_100 or ogc_2451 or ogc_11034 or ogc_11035) and (ogc_148 or ogc_528 or ogc_2437 or ogc_9632 or ogc_12234 or ogc_12646 or ogc_17167) and (ogc_348 or strain_GAP_482 or strain_GAP_483 or strain_GAP_484 or strain_GAP_485 or strain_GAP_486 or strain_GAP_487 or strain_GAP_488 or strain_GAP_490 or strain_GAP_491 or strain_GAP_492 or strain_GAP_493 or strain_GAP_494 or strain_GAP_495 or strain_GAP_496 or strain_GAP_497 or strain_GAP_498 or strain_GAP_499 or strain_GAP_500 or strain_GAP_501 or strain_GAP_502)) | -
Fatty acid  CoA ligase  hexadecenoate | ATP + CoA + Hexadecenoate (n-C16:1) -> AMP + Hexadecenoyl-CoA (n-C16:1CoA) + Diphosphate | cytosol | - | ogc_237 or ogc_1159 or ogc_1304 or ogc_2315 or ogc_2934 or ogc_3100 or ogc_3128 or ogc_5673 or ogc_7739 or ogc_8212 or ogc_19776 or ogc_19778 or ogc_1159 or ogc_1304 or ogc_2315 or ogc_2934 or ogc_3128 or ogc_5673 or ogc_7739 or ogc_8212 or ogc_19778 or ogc_3100 or ogc_5700 or ogc_15085 or ogc_1159 or ogc_2315 or ogc_2934 or ogc_3128 or ogc_5673 or ogc_7739 or ogc_8212 or ogc_10348 or ogc_18869 or ogc_19778 | -
B-ketoacyl synthetase (palmitate, n-C16:0) | Acetyl-CoA + 20 H+ + 7 Malonyl CoA + 14 NADPH -> 7 CO2 + 8 CoA + 6 H2O + Hexadecanoate (n-C16:0) + 14 NADP+ | cytosol | 2.3.1.41, 2.3.1.85 | ((ogc_147 or ogc_3414 or ogc_11763 or ogc_13236) and (ogc_438 or ogc_6495 or ogc_10213 or ogc_11607 or ogc_14833) and (ogc_148 or ogc_528 or ogc_968 or ogc_1220 or ogc_1464 or ogc_1549 or ogc_1623 or ogc_2437 or ogc_2911 or ogc_3043 or ogc_3370 or ogc_3385 or ogc_3465 or ogc_3638 or ogc_3972 or ogc_4305 or ogc_4452 or ogc_4454 or ogc_4638 or ogc_6063 or ogc_6073 or ogc_6823 or ogc_7496 or ogc_8907 or ogc_9632 or ogc_10206 or ogc_10215 or ogc_12012 or ogc_12234 or ogc_12646 or ogc_16237 or ogc_16252 or ogc_16952 or ogc_16955 or ogc_17167 or ogc_20243) and (ogc_100 or ogc_2451 or ogc_11034 or ogc_11035) and ogc_530 and (ogc_937 or strain_GAP_482 or strain_GAP_483 or strain_GAP_484 or strain_GAP_485 or strain_GAP_486 or strain_GAP_487 or strain_GAP_488 or strain_GAP_490 or strain_GAP_491 or strain_GAP_492 or strain_GAP_493 or strain_GAP_494 or strain_GAP_495 or strain_GAP_496 or strain_GAP_497 or strain_GAP_498 or strain_GAP_499 or strain_GAP_500 or strain_GAP_501 or strain_GAP_502)) or ((ogc_147 or ogc_3414 or ogc_11763 or ogc_13236) and (ogc_438 or ogc_6495 or ogc_10213 or ogc_11607 or ogc_14833) and (ogc_148 or ogc_528 or ogc_968 or ogc_1220 or ogc_1464 or ogc_1549 or ogc_1623 or ogc_2437 or ogc_2911 or ogc_3043 or ogc_3370 or ogc_3385 or ogc_3465 or ogc_3638 or ogc_3972 or ogc_4305 or ogc_4452 or ogc_4454 or ogc_4638 or ogc_6063 or ogc_6073 or ogc_6823 or ogc_7496 or ogc_8907 or ogc_9632 or ogc_10206 or ogc_10215 or ogc_12012 or ogc_12234 or ogc_12646 or ogc_16237 or ogc_16252 or ogc_16952 or ogc_16955 or ogc_17167 or ogc_20243) and (ogc_100 or ogc_2451 or ogc_11034 or ogc_11035) and (ogc_148 or ogc_528 or ogc_2437 or ogc_9632 or ogc_12234 or ogc_12646 or ogc_17167) and (ogc_348 or strain_GAP_482 or strain_GAP_483 or strain_GAP_484 or strain_GAP_485 or strain_GAP_486 or strain_GAP_487 or strain_GAP_488 or strain_GAP_490 or strain_GAP_491 or strain_GAP_492 or strain_GAP_493 or strain_GAP_494 or strain_GAP_495 or strain_GAP_496 or strain_GAP_497 or strain_GAP_498 or strain_GAP_499 or strain_GAP_500 or strain_GAP_501 or strain_GAP_502)) | -
Fatty acid  CoA ligase  hexadecanoate | ATP + CoA + Hexadecanoate (n-C16:0) -> AMP + Palmitoyl-CoA (n-C16:0CoA) + Diphosphate | cytosol | 6.2.1.3 | ogc_1159 or ogc_1304 or ogc_2315 or ogc_2934 or ogc_3128 or ogc_5673 or ogc_7739 or ogc_8212 or ogc_19778 or ogc_3100 or ogc_5700 or ogc_15085 or ogc_1159 or ogc_2315 or ogc_2934 or ogc_3128 or ogc_5673 or ogc_7739 or ogc_8212 or ogc_10348 or ogc_18869 or ogc_19778 or ogc_237 or ogc_1159 or ogc_1304 or ogc_2315 or ogc_2934 or ogc_3100 or ogc_3128 or ogc_5673 or ogc_7739 or ogc_8212 or ogc_19776 or ogc_19778 | -
Acetyl CoA C acyltransferase  decanoyl CoA | Acetyl-CoA + Decanoyl CoA <-> 3-Oxododecanoyl-CoA + CoA | cytosol | 2.3.1.16 | ogc_840 or ogc_1835 or ogc_2716 or ogc_11058 | -
Acetyl CoA C acyltransferase  dodecanoyl CoA | Acetyl-CoA + Dodecanoyl CoA n C120CoA <-> 3-Oxotetradecanoyl-CoA + CoA | cytosol | - | ogc_840 or ogc_1835 or ogc_2716 or ogc_11058 | -
Hydroxymethylglutaryl-CoA lyase | Hydroxymethylglutaryl CoA -> Acetoacetate + Acetyl-CoA | cytosol | 4.1.3.4 | ogc_3776 or ogc_3826 | -
2-C-methyl-D-erythritol 4-phosphate cytidylyltransferase | 2-C-methyl-D-erythritol 4-phosphate + CTP + H+ -> 4-(cytidine 5-diphospho)-2-C-methyl-D-erythritol + Diphosphate | cytosol | 2.7.7.60 | ogc_27 or ogc_3941 | -
3 hydroxyacyl CoA dehydrogenase  acetoacetyl CoA | Acetoacetyl-CoA + H+ + NADH <-> S 3 Hydroxybutyryl CoA + NAD+ | cytosol | 1.1.1.35 | ogc_2364 or ogc_10499 or ogc_3144 or ogc_6574 or ogc_7054 or ogc_8341 | -
3 hydroxyacyl CoA dehydratase  3 hydroxybutanoyl CoA | S 3 Hydroxybutyryl CoA <-> Crotonoyl-CoA + H2O | cytosol | 4.2.1.150, 4.2.1.17, 4.2.1.55 | ogc_1866 or ogc_2177 or ogc_20035 or ogc_1866 or ogc_2177 or ogc_14055 or ogc_20035 | -
Acyl-CoA dehydrogenase (butanoyl-CoA) | Crotonoyl-CoA + H+ + NADH <-> Butanoyl-CoA + NAD+ | cytosol | 1.3.1.44, 1.3.1.9, 1.3.99.2 | ogc_810 or ogc_1993 or ogc_2316 or ogc_3185 or ogc_5921 or ogc_7470 or ogc_8344 or ogc_11037 or ogc_13795 or ogc_20005 or ogc_1993 or ogc_2316 or ogc_3185 or ogc_5921 or ogc_7470 or ogc_8344 or ogc_11037 or ogc_13795 or ogc_20005 or ogc_1993 or ogc_2316 or ogc_3185 or ogc_5921 or ogc_7470 or ogc_8344 or ogc_11037 or ogc_13795 or ogc_20005 or ogc_1993 or ogc_2316 or ogc_3185 or ogc_5921 or ogc_7470 or ogc_8344 or ogc_11037 or ogc_13795 or ogc_20005 or ogc_2252 or ogc_11087 | -
3 hydroxyacyl CoA dehydrogenase | 3-Hydroxy-2-methylpropanoate + NAD+ -> H+ + S Methylmalonate semialdehyde + NADH | cytosol | - | ogc_2364 or ogc_10499 | -
Aminomethyltransferase | 5-Formyltetrahydrofolate + H+ -> H2O + 5,10-Methenyltetrahydrofolate | cytosol | 2.1.2.10 | ogc_201 | -
Acyl-CoA dehydrogenase (octanoyl-CoA) | NAD+ + Octanoyl-CoA (n-C8:0CoA) <-> H+ + NADH + Trans-Oct-2-enoyl-CoA | cytosol | 1.3.99.3 | ogc_1993 or ogc_2316 or ogc_3185 or ogc_5921 or ogc_7470 or ogc_8344 or ogc_11037 or ogc_13795 or ogc_20005 or ogc_1993 or ogc_2316 or ogc_3185 or ogc_5921 or ogc_7470 or ogc_8344 or ogc_11037 or ogc_13795 or ogc_20005 | -
3-hydroxyacyl-CoA dehydratase (3-hydroxyoctanoyl-CoA) | (S)-3-Hydroxyoctanoyl-CoA <-> H2O + Trans-Oct-2-enoyl-CoA | cytosol | 4.2.1.17, 4.2.1.74 | ogc_1866 or ogc_2177 or ogc_20035 or ogc_1866 or ogc_2177 or ogc_14055 or ogc_20035 | -
Acyl CoA dehydrogenase  decanoyl CoA | Decanoyl CoA + NAD+ <-> Trans-Dec-2-enoyl-CoA + H+ + NADH | cytosol | 1.1.1, 1.3.99.3 | ogc_1993 or ogc_2316 or ogc_3185 or ogc_5921 or ogc_7470 or ogc_8344 or ogc_11037 or ogc_13795 or ogc_20005 or ogc_1993 or ogc_2316 or ogc_3185 or ogc_5921 or ogc_7470 or ogc_8344 or ogc_11037 or ogc_13795 or ogc_20005 | -
3-hydroxyacyl-CoA dehydratase (3-hydroxydecanoyl-CoA) | (S)-3-Hydroxydecanoyl-CoA <-> Trans-Dec-2-enoyl-CoA + H2O | cytosol | 4.2.1.17, 4.2.1.74 | ogc_1866 or ogc_2177 or ogc_20035 or ogc_1866 or ogc_2177 or ogc_14055 or ogc_20035 | -
Acyl CoA dehydrogenase  dodecanoyl CoA | Dodecanoyl CoA n C120CoA + NAD+ <-> H+ + NADH + Trans Dodec 2 enoyl CoA | cytosol | - | ogc_1993 or ogc_2316 or ogc_3185 or ogc_5921 or ogc_7470 or ogc_8344 or ogc_11037 or ogc_13795 or ogc_20005 or ogc_1993 or ogc_2316 or ogc_3185 or ogc_5921 or ogc_7470 or ogc_8344 or ogc_11037 or ogc_13795 or ogc_20005 | -
3 hydroxyacyl CoA dehydratase  3 hydroxydodecanoyl CoA | (S)-3-Hydroxydodecanoyl-CoA <-> H2O + Trans Dodec 2 enoyl CoA | cytosol | 4.2.1.17, 4.2.1.74 | ogc_1866 or ogc_2177 or ogc_20035 or ogc_1866 or ogc_2177 or ogc_14055 or ogc_20035 | -
3-hydroxyacyl-CoA dehydratase (3-hydroxyhexanoyl-CoA) | (S)-3-Hydroxyhexanoyl-CoA <-> H2O + Trans-Hex-2-enoyl-CoA | cytosol | 4.2.1.17, 4.2.1.74 | ogc_1866 or ogc_2177 or ogc_20035 or ogc_1866 or ogc_2177 or ogc_14055 or ogc_20035 | -
Acyl-CoA dehydrogenase (hexanoyl-CoA) | H+ + Trans-Hex-2-enoyl-CoA + NADH <-> Hexanoyl-CoA (n-C6:0CoA) + NAD+ | cytosol | 1.3.1.44 | ogc_1993 or ogc_2316 or ogc_3185 or ogc_5921 or ogc_7470 or ogc_8344 or ogc_11037 or ogc_13795 or ogc_20005 or ogc_1993 or ogc_2316 or ogc_3185 or ogc_5921 or ogc_7470 or ogc_8344 or ogc_11037 or ogc_13795 or ogc_20005 | -
Phosphatidylserine decarboxylase (EC 4.1.1.65) | Diisotetradecanoylphosphatidylserine + 2 H+ <-> CO2 + Diisotetradecanoylphosphatidylethanolamine | cytosol | 4.1.1.65 | ogc_1197 | -
acyl-[acyl-carrierprotein]:NADP+oxidoreductase | H+ + NADPH + trans-2,3-Dehydroacyl-[acyl-carrierprotein] | trans-2-Enoyl-[acyl-carrierprotein] -> Acyl-[acyl-carrierprotein] + NADP+ | cytosol | - | ogc_530 or ogc_528 | -
acyl-[acyl-carrier-protein]:NAD+oxidoreductase | Acyl-[acyl-carrierprotein] + NAD+ -> H+ + NADH + trans-2,3-Dehydroacyl-[acyl-carrierprotein] | trans-2-Enoyl-[acyl-carrierprotein] | cytosol | - | ogc_530 | -

Subsystem: Fatty Acid Metabolism